Ether lipid metabolism in Enterobacter roggenkampii
Subsystem of 1812935.7 (emmamglass/ProbioticsAndWomensHealth), a genome-scale metabolic model of Enterobacter roggenkampii. It holds 3 reactions and 3 genes.
The model file names no subsystems; reactions are grouped by the subsystem or pathway that their identifiers have in BiGG, VMH, KEGG or MetaCyc, so a group may be only a fragment of its pathway.
Identifiers like pfg:AB870_00235 are KEGG genes, often of other species, which seem to stand in for this genome's matching genes.

- Plasmenylethanolamine + H2O ⇌ Aminoethanol + 2-Acyl-1-(1-alkenyl)-sn-glycero-3-phosphate + H+ in the cytosol. R07385 (EC 3.1.4.4), encoded by pfg:AB870_00235 or dao:Desac_1349.
- 1-Radyl-2-acyl-sn-glycero-3-phosphocholine + H2O ⇌ 1-Alkyl-sn-glycero-3-phosphocholine + Carboxylic acid + H+ in the cytosol. Plasmanylcholine 2-acylhydrolase (EC 3.1.1.4), encoded by ern:BFV67_21205.
- H2O + Plasmenylethanolamine ⇌ 1-Alkenylglycerophosphoethanolamine + Carboxylic acid + H+ in the cytosol. Plasmenylethanolamine 2-acylhydrolase (EC 3.1.1.4), encoded by ern:BFV67_21205.

Genes: pfg:AB870_00235, dao:Desac_1349, ern:BFV67_21205